KBase model GCF_001263175.1: Reactions with no subsystem (part 2 of 2)
Organism: Vulgatibacter incomptus
208 reactions and 199 genes.

103. 6-methyl-octanoyl-ACP:malonyl-[acyl-carrier-protein] C-acyltransferase (decarboxylating) (rxn05367_c0), EC 2.3.1.0
   Malonyl-acyl-carrierprotein- + 6-methyl-octanoyl-ACP → CO2 + ACP + 8-methyl-3-oxo-decanoyl-ACP  (cytosol)
   Genes: AKJ08_RS07980 and AKJ08_RS13570

104. 8-methyl-3-oxo-decanoyl-ACP:NADP+ oxidoreductase (rxn05368_c0), EC 1.1.1.0
   NADPH + H+ + 8-methyl-3-oxo-decanoyl-ACP ⇌ NADP + 8-methyl-3-hydroxy-decanoyl-ACP  (cytosol)
   Genes: AKJ08_RS01805 and AKJ08_RS07990 and AKJ08_RS01620 and AKJ08_RS07285 and AKJ08_RS16330 and AKJ08_RS11975 and AKJ08_RS11425 and AKJ08_RS12950 and AKJ08_RS12700 and AKJ08_RS14500 and AKJ08_RS15100 and AKJ08_RS07480

105. 8-methyl-3-hydroxy-decanoyl-ACP hydro-lyase (rxn05369_c0), EC 4.2.1.0
   8-methyl-3-hydroxy-decanoyl-ACP → H2O + 8-methyl-trans-dec-2-enoyl-ACP  (cytosol)

106. 8-methyl-trans-dec-2-enoyl-ACP:NAD+ oxidoreductase (A-specific) (rxn05435_c0), EC 1.3.1.0
   NADH + H+ + 8-methyl-trans-dec-2-enoyl-ACP → NAD + 8-methyl-decanoyl-ACP  (cytosol)
   Genes: AKJ08_RS07755 and AKJ08_RS15425

107. 8-methyl-decanoyl-ACP:malonyl-[acyl-carrier-protein] C-acyltransferase (decarboxylating) (rxn05371_c0), EC 2.3.1.0
   Malonyl-acyl-carrierprotein- + 8-methyl-decanoyl-ACP → CO2 + ACP + 10-methyl-3-oxo-dodecanoyl-ACP  (cytosol)
   Genes: AKJ08_RS07980 and AKJ08_RS13570

108. 10-methyl-3-oxo-dodecanoyl-ACP:NADP+ oxidoreductase (rxn05372_c0), EC 1.1.1.0
   NADPH + H+ + 10-methyl-3-oxo-dodecanoyl-ACP ⇌ NADP + 10-methyl-3-hydroxy-dodecanoyl-ACP  (cytosol)
   Genes: AKJ08_RS01805 and AKJ08_RS07990 and AKJ08_RS01620 and AKJ08_RS07285 and AKJ08_RS16330 and AKJ08_RS11975 and AKJ08_RS11425 and AKJ08_RS12950 and AKJ08_RS12700 and AKJ08_RS14500 and AKJ08_RS15100 and AKJ08_RS07480

109. 10-methyl-3-hydroxy-dodecanoyl-ACP hydro-lyase (rxn05373_c0), EC 4.2.1.0
   10-methyl-3-hydroxy-dodecanoyl-ACP → H2O + 10-methyl-trans-dodec-2-enoyl-ACP  (cytosol)

110. 10-methyl-trans-dodec-2-enoyl-ACP:NAD+ oxidoreductase (A-specific) (rxn05436_c0), EC 1.3.1.0
   NADH + H+ + 10-methyl-trans-dodec-2-enoyl-ACP → NAD + 10-methyl-dodecanoyl-ACP  (cytosol)
   Genes: AKJ08_RS07755 and AKJ08_RS15425

111. 10-methyl-dodecanoyl-ACP:malonyl-[acyl-carrier-protein] C-acyltransferase (decarboxylating) (rxn05375_c0), EC 2.3.1.0
   Malonyl-acyl-carrierprotein- + 10-methyl-dodecanoyl-ACP → CO2 + ACP + 12-methyl-3-oxo-tetra-decanoyl-ACP  (cytosol)
   Genes: AKJ08_RS07980 and AKJ08_RS13570

112. 12-methyl-3-oxo-tetra-decanoyl-ACP:NADP+ oxidoreductase (rxn05376_c0), EC 1.1.1.0
   NADPH + H+ + 12-methyl-3-oxo-tetra-decanoyl-ACP ⇌ NADP + 12-methyl-3-hydroxy-tetra-decanoyl-ACP  (cytosol)
   Genes: AKJ08_RS15100 and AKJ08_RS01805 and AKJ08_RS07990 and AKJ08_RS01620 and AKJ08_RS07285 and AKJ08_RS16330 and AKJ08_RS11975 and AKJ08_RS12700 and AKJ08_RS12950 and AKJ08_RS14500 and AKJ08_RS11425 and AKJ08_RS07480

113. 12-methyl-3-hydroxy-tetra-decanoyl-ACP hydro-lyase (rxn05377_c0), EC 4.2.1.0
   12-methyl-3-hydroxy-tetra-decanoyl-ACP → H2O + 12-methyl-trans-tetra-dec-2-enoyl-ACP  (cytosol)

114. 12-methyl-trans-tetra-dec-2-enoyl-ACP:NAD+ oxidoreductase (A-specific) (rxn05437_c0), EC 1.3.1.0
   NADH + H+ + 12-methyl-trans-tetra-dec-2-enoyl-ACP → NAD + 12-methyl-tetra-decanoyl-ACP  (cytosol)
   Genes: AKJ08_RS07755 and AKJ08_RS15425

115. 12-methyl-tetra-decanoyl-ACP:malonyl-[acyl-carrier-protein] C-acyltransferase (decarboxylating) (rxn05379_c0), EC 2.3.1.0
   Malonyl-acyl-carrierprotein- + 12-methyl-tetra-decanoyl-ACP → CO2 + ACP + 14-methyl-3-oxo-hexa-decanoyl-ACP  (cytosol)
   Genes: AKJ08_RS07980 and AKJ08_RS13570

116. 14-methyl-3-oxo-hexa-decanoyl-ACP:NADP+ oxidoreductase (rxn05380_c0), EC 1.1.1.0
   NADPH + H+ + 14-methyl-3-oxo-hexa-decanoyl-ACP ⇌ NADP + 14-methyl-3-hydroxy-hexa-decanoyl-ACP  (cytosol)
   Genes: AKJ08_RS01805 and AKJ08_RS07990 and AKJ08_RS01620 and AKJ08_RS07285 and AKJ08_RS16330 and AKJ08_RS11975 and AKJ08_RS12700 and AKJ08_RS12950 and AKJ08_RS07480 and AKJ08_RS14500 and AKJ08_RS11425 and AKJ08_RS15100

117. 14-methyl-3-hydroxy-hexa-decanoyl-ACP hydro-lyase (rxn05381_c0), EC 4.2.1.0
   14-methyl-3-hydroxy-hexa-decanoyl-ACP → H2O + 14-methyl-trans-hexa-dec-2-enoyl-ACP  (cytosol)

118. 14-methyl-trans-hexa-dec-2-enoyl-ACP:NAD+ oxidoreductase (A-specific) (rxn05438_c0), EC 1.3.1.0
   NADH + H+ + 14-methyl-trans-hexa-dec-2-enoyl-ACP → NAD + 14-methyl-hexa-decanoyl-ACP  (cytosol)
   Genes: AKJ08_RS07755 and AKJ08_RS15425

119. anteisoheptadecanoyl-lipoteichoic acid synthesis (n=24), linked, N-acetylglucosamine substituted (rxn10311_c0), EC 2.7.8.-
   24 UDP-N-acetylglucosamine + Anteisoheptadecanoyllipoteichoic acid (n=24), linked, unsubstituted ⇌ 24 UDP + Anteisoheptadecanoyllipoteichoic acid (n=24), linked, N-acetyl-D-glucosamine  (cytosol)
   Genes: AKJ08_RS17035

120. citrate hydroxymutase (rxn00973_c0), EC 4.2.1.3
   Citrate ⇌ Isocitrate  (cytosol)
   Genes: AKJ08_RS02520 and AKJ08_RS08955 and AKJ08_RS02190 and AKJ08_RS02215

121. DNA replication (rxn13783_c0)
   → DNA replication  (cytosol)
   Genes: AKJ08_RS13640 and AKJ08_RS15845 and AKJ08_RS09085 and AKJ08_RS17475 and AKJ08_RS02910 and AKJ08_RS04555 and AKJ08_RS01680 and AKJ08_RS17850 and AKJ08_RS15850 and AKJ08_RS00085 and AKJ08_RS08680 and AKJ08_RS12480 and AKJ08_RS10670 and AKJ08_RS08770 and AKJ08_RS15835 and AKJ08_RS04075 and AKJ08_RS04550

122. rxn12008 (rxn12008_c0), EC 2.5.1.-
   Isopentenyldiphosphate + all-trans-Heptaprenyl diphosphate → PPi + H+ + Farnesylfarnesylgeraniol  (cytosol)
   Genes: AKJ08_RS01055

123. aminopeptidase (rxn12637_c0), EC 3.4.13.18
   H2O + gly-asp-L ⇌ Glycine + L-Aspartate  (cytosol)
   Genes: (AKJ08_RS14490 and AKJ08_RS09555) or AKJ08_RS11985 or AKJ08_RS02060 or AKJ08_RS12100 or AKJ08_RS12100

124. Gly-Phe aminopeptidase (rxn12846_c0), EC 3.4.11.2
   H2O + Gly-Phe ⇌ Glycine + L-Phenylalanine  (cytosol)
   Genes: (AKJ08_RS14490 and AKJ08_RS09555) or AKJ08_RS11985 or AKJ08_RS02060 or AKJ08_RS12100 or AKJ08_RS12100

125. aminopeptidase (rxn12641_c0), EC 3.4.13.18
   H2O + L-alanylglycine ⇌ Glycine + L-Alanine  (cytosol)
   Genes: (AKJ08_RS14490 and AKJ08_RS09555) or AKJ08_RS11985 or AKJ08_RS02060 or AKJ08_RS12100 or AKJ08_RS12100

126. Gly-Try aminopeptidase (rxn12847_c0), EC 3.4.11.2
   H2O + Gly-Tyr ⇌ Glycine + L-Tyrosine  (cytosol)
   Genes: (AKJ08_RS14490 and AKJ08_RS09555) or AKJ08_RS11985 or AKJ08_RS02060 or AKJ08_RS12100 or AKJ08_RS12100

127. aminopeptidase (rxn12646_c0), EC 3.4.13.18
   H2O + Gly-Gln ⇌ Glycine + L-Glutamine  (cytosol)
   Genes: (AKJ08_RS14490 and AKJ08_RS09555) or AKJ08_RS11985 or AKJ08_RS02060 or AKJ08_RS12100 or AKJ08_RS12100

128. Gly-Cys aminopeptidase (rxn12844_c0), EC 3.4.11.2
   H2O + Gly-Cys ⇌ Glycine + L-Cysteine  (cytosol)
   Genes: (AKJ08_RS14490 and AKJ08_RS09555) or AKJ08_RS11985 or AKJ08_RS02060 or AKJ08_RS12100 or AKJ08_RS12100

129. methionyl aminopeptidase (rxn12634_c0)
   H2O + gly-glu-L ⇌ L-Glutamate + Glycine  (cytosol)
   Genes: (AKJ08_RS14490 and AKJ08_RS09555) or AKJ08_RS11985 or AKJ08_RS02060 or AKJ08_RS12100 or AKJ08_RS12100

130. 10-Formyltetrahydrofolate:L-glutamate ligase (ADP-forming) (rxn01210_c0), EC 6.3.2.12, 6.3.2.17
   ATP + L-Glutamate + 10-Formyltetrahydrofolate → ADP + Phosphate + H+ + 10-Formyl-THF-L-glutamate  (cytosol)
   Genes: AKJ08_RS01275

131. methionyl aminopeptidase (rxn12640_c0)
   H2O + ala-L-glu-L ⇌ L-Glutamate + L-Alanine  (cytosol)
   Genes: (AKJ08_RS14490 and AKJ08_RS09555) or AKJ08_RS11985 or AKJ08_RS02060 or AKJ08_RS12100 or AKJ08_RS12100

132. 4-Hydroxy-L-glutamate:2-oxoglutarate aminotransferase (rxn02339_c0), EC 2.6.1.23
   2-Oxoglutarate + 4-Hydroxy-L-glutamate ⇌ L-Glutamate + 4-Hydroxy-2-oxoglutarate  (cytosol)
   Genes: AKJ08_RS15280 and AKJ08_RS04295

133. gamma-glutamyltranspeptidase family protein (rxn02792_c0), EC 2.3.2.2
   L-Glutamate + H+ + L-3-Cyanoalanine → H2O + CO2 + gamma-Glutamyl-3-aminopropiononitrile  (cytosol)
   Genes: AKJ08_RS12430

134. methionyl aminopeptidase (rxn12644_c0)
   H2O + ala-L-Thr-L ⇌ L-Alanine + L-Threonine  (cytosol)
   Genes: (AKJ08_RS14490 and AKJ08_RS09555) or AKJ08_RS11985 or AKJ08_RS02060 or AKJ08_RS12100 or AKJ08_RS12100

135. aminopeptidase (rxn12639_c0), EC 3.4.13.18
   H2O + Ala-Gln ⇌ L-Alanine + L-Glutamine  (cytosol)
   Genes: (AKJ08_RS14490 and AKJ08_RS09555) or AKJ08_RS11985 or AKJ08_RS02060 or AKJ08_RS12100 or AKJ08_RS12100

136. aminopeptidase (rxn12633_c0), EC 3.4.13.18
   H2O + ala-L-asp-L ⇌ L-Alanine + L-Aspartate  (cytosol)
   Genes: (AKJ08_RS14490 and AKJ08_RS09555) or AKJ08_RS11985 or AKJ08_RS02060 or AKJ08_RS12100 or AKJ08_RS12100

137. aminopeptidase (rxn12642_c0), EC 3.4.13.18
   H2O + Ala-His ⇌ L-Alanine + L-Histidine  (cytosol)
   Genes: (AKJ08_RS14490 and AKJ08_RS09555) or AKJ08_RS11985 or AKJ08_RS02060 or AKJ08_RS12100 or AKJ08_RS12100

138. methionyl aminopeptidase (rxn12636_c0)
   H2O + H+ + met-L-ala-L ⇌ L-Alanine + L-Methionine  (cytosol)
   Genes: (AKJ08_RS14490 and AKJ08_RS09555) or AKJ08_RS11985 or AKJ08_RS02060 or AKJ08_RS12100 or AKJ08_RS12100

139. aminopeptidase (rxn12635_c0), EC 3.4.13.18
   H2O + Gly-Met ⇌ Glycine + L-Methionine  (cytosol)
   Genes: (AKJ08_RS14490 and AKJ08_RS09555) or AKJ08_RS11985 or AKJ08_RS02060 or AKJ08_RS12100 or AKJ08_RS12100

140. Gly-Leu aminopeptidase (rxn12845_c0), EC 3.4.11.2
   H2O + Gly-Leu ⇌ Glycine + L-Leucine  (cytosol)
   Genes: (AKJ08_RS14490 and AKJ08_RS09555) or AKJ08_RS11985 or AKJ08_RS02060 or AKJ08_RS12100 or AKJ08_RS12100

141. methionyl aminopeptidase (rxn12645_c0)
   H2O + gly-asn-L ⇌ Glycine + L-Asparagine  (cytosol)
   Genes: (AKJ08_RS14490 and AKJ08_RS09555) or AKJ08_RS11985 or AKJ08_RS02060 or AKJ08_RS12100 or AKJ08_RS12100

142. NAD kinase (dTTP) (rxn10060_c0), EC 2.7.1.23
   NAD + TTP ⇌ NADP + H+ + dTDP  (cytosol)
   Genes: AKJ08_RS03230

143. palmitoyl-lipoteichoic acid synthesis (n=24), linked, N-acetylglucosamine substituted (rxn10307_c0), EC 2.7.8.-
   24 UDP-N-acetylglucosamine + Palmitoyllipoteichoic acid (n=24), linked, unsubstituted ⇌ 24 UDP + Palmitoyllipoteichoic acid (n=24), linked, N-acetyl-D-glucosamine  (cytosol)
   Genes: AKJ08_RS17035

144. methionyl aminopeptidase (rxn12638_c0)
   H2O + gly-pro-L → Glycine + L-Proline  (cytosol)
   Genes: (AKJ08_RS14490 and AKJ08_RS09555) or AKJ08_RS11985 or AKJ08_RS02060 or AKJ08_RS12100 or AKJ08_RS12100

145. (S)-2-methylbutanoyl-CoA:oxygen 2,3-oxidoreductase (rxn02268_c0), EC 1.3.99.2
   O2 + 2 2-Methylbutyryl-CoA ⇌ 2 H2O + 2 Tiglyl-CoA  (cytosol)
   Genes: AKJ08_RS06080 and AKJ08_RS12925 and AKJ08_RS10510 and AKJ08_RS06620 and AKJ08_RS06070

146. FACOAL150(anteiso) (rxn05248_c0), EC 6.2.1.3
   ATP + CoA + fa4 → PPi + AMP + fa4coa  (cytosol)
   Genes: AKJ08_RS09325 and AKJ08_RS12920 and AKJ08_RS17655 and AKJ08_RS01190 and AKJ08_RS08735 and AKJ08_RS04170 and AKJ08_RS17650

147. anteisopentadecanoyl-lipoteichoic acid synthesis (n=24), linked, N-acetylglucosamine substituted (rxn10314_c0), EC 2.7.8.-
   24 UDP-N-acetylglucosamine + Anteisopentadecanoyllipoteichoic acid (n=24), linked, unsubstituted ⇌ 24 UDP + Anteisopentadecanoyllipoteichoic acid (n=24), linked, N-acetyl-D-glucosamine  (cytosol)
   Genes: AKJ08_RS17035

148. NCAIR synthetase and NCAIR mutase (rxn05229_c0)
   ATP + H2CO3 + AIR → ADP + Phosphate + H+ + 5'-Phosphoribosyl-4-carboxy-5-aminoimidazole  (cytosol)
   Genes: AKJ08_RS07325

149. 14-methyl-trans-pentadec-2-enoyl-ACP:NAD+ oxidoreductase (A-specific) (rxn05450_c0), EC 1.3.1.0
   NADH + H+ + 14-methyl-trans-pentadec-2-enoyl-ACP → NAD + 14-methyl-pentadecanoyl-ACP  (cytosol)
   Genes: AKJ08_RS07755 and AKJ08_RS15425

150. 4-amino-5-hydroxymethyl-2-methylpyrimidine synthetase (rxn09997_c0)
   H2O + AIR ⇌ 0.5 O2 + Phosphate + H+ + Glycolaldehyde + Toxopyrimidine  (cytosol)
   Genes: AKJ08_RS06720

151. Acetyl-CoA:carbon-dioxide ligase (ADP-forming) (rxn06673_c0), EC 6.4.1.2
   Acetyl-CoA + Carboxybiotin-carboxyl-carrier protein → Malonyl-CoA + Holo-[carboxylase]  (cytosol)
   Genes: AKJ08_RS00650 and AKJ08_RS09410

152. 10-methyl-trans-undec-2-enoyl-ACP:NAD+ oxidoreductase (A-specific) (rxn05448_c0), EC 1.3.1.0
   NADH + H+ + 10-methyl-trans-undec-2-enoyl-ACP → NAD + 10-methyl-undecanoyl-ACP  (cytosol)
   Genes: AKJ08_RS07755 and AKJ08_RS15425

153. 10-methyl-undecanoyl-ACP:malonyl-[acyl-carrier-protein] C-acyltransferase (decarboxylating) (rxn05425_c0), EC 2.3.1.0
   Malonyl-acyl-carrierprotein- + 10-methyl-undecanoyl-ACP → CO2 + ACP + 12-methyl-3-oxo-tridecanoyl-ACP  (cytosol)
   Genes: AKJ08_RS07980 and AKJ08_RS13570

154. 12-methyl-3-oxo-tridecanoyl-ACP:NADP+ oxidoreductase (rxn05426_c0), EC 1.1.1.0
   NADPH + H+ + 12-methyl-3-oxo-tridecanoyl-ACP ⇌ NADP + 12-methyl-3-hydroxy-tridecanoyl-ACP  (cytosol)
   Genes: AKJ08_RS01805 and AKJ08_RS07990 and AKJ08_RS01620 and AKJ08_RS07285 and AKJ08_RS16330 and AKJ08_RS11975 and AKJ08_RS11425 and AKJ08_RS12700 and AKJ08_RS12950 and AKJ08_RS14500 and AKJ08_RS15100 and AKJ08_RS07480

155. 6-methyl-trans-hept-2-enoyl-ACP:NAD+ oxidoreductase (A-specific) (rxn05446_c0), EC 1.3.1.0
   NADH + H+ + 6-methyl-trans-hept-2-enoyl-ACP → NAD + 6-methyl-heptanoyl-ACP  (cytosol)
   Genes: AKJ08_RS07755 and AKJ08_RS15425

156. 6-methyl-heptanoyl-ACP:malonyl-[acyl-carrier-protein] C-acyltransferase (decarboxylating) (rxn05417_c0), EC 2.3.1.0
   Malonyl-acyl-carrierprotein- + 6-methyl-heptanoyl-ACP → CO2 + ACP + 8-methyl-3-oxo-nonanoyl-ACP  (cytosol)
   Genes: AKJ08_RS07980 and AKJ08_RS13570

157. 8-methyl-3-oxo-nonanoyl-ACP:NADP+ oxidoreductase (rxn05418_c0), EC 1.1.1.0
   NADPH + H+ + 8-methyl-3-oxo-nonanoyl-ACP ⇌ NADP + 8-methyl-3-hydroxy-nonanoyl-ACP  (cytosol)
   Genes: AKJ08_RS01805 and AKJ08_RS07990 and AKJ08_RS01620 and AKJ08_RS07285 and AKJ08_RS16330 and AKJ08_RS11975 and AKJ08_RS11425 and AKJ08_RS12950 and AKJ08_RS12700 and AKJ08_RS14500 and AKJ08_RS15100 and AKJ08_RS07480

158. guanylate kinase (GMP:dATP) (rxn09562_c0)
   H+ + dATP + GMP ⇌ GDP + dADP  (cytosol)
   Genes: AKJ08_RS04960

159. RNA transcription (rxn13784_c0)
   → RNA transcription  (cytosol)
   Genes: AKJ08_RS05910 and AKJ08_RS01675 and AKJ08_RS10120 and AKJ08_RS06725 and AKJ08_RS08180 and AKJ08_RS09530 and AKJ08_RS10125 and AKJ08_RS06605 and AKJ08_RS01975 and AKJ08_RS12710

160. Ferrocytochrome-c:oxygen oxidoreductase (rxn00058_c0), EC 1.7.2.1, 1.9.3.1
   O2 + 4 H+ + 4 Cytochrome c2+ ⇌ 2 H2O + 4 Cytochrome c3+  (cytosol)
   Genes: AKJ08_RS15670 or AKJ08_RS16490 or (AKJ08_RS15665 and AKJ08_RS03105) or AKJ08_RS16480 or AKJ08_RS16480 or (AKJ08_RS15660 and AKJ08_RS03100)

161. aldehyde dehydrogenase (aminoacetaldehyde, NAD) (rxn05735_c0)
   H2O + NAD + Aminoacetaldehyde → NADH + Glycine + 2 H+  (cytosol)
   Genes: AKJ08_RS02230 and AKJ08_RS10415 and AKJ08_RS00505 and AKJ08_RS11145 and AKJ08_RS14160 and AKJ08_RS08855

162. aminopeptidase (rxn12643_c0), EC 3.4.13.18
   H2O + Ala-Leu → L-Alanine + L-Leucine  (cytosol)
   Genes: (AKJ08_RS14490 and AKJ08_RS09555) or AKJ08_RS11985 or AKJ08_RS02060 or AKJ08_RS12100 or AKJ08_RS12100

163. FACOAL170(anteiso) (rxn05251_c0), EC 6.2.1.3
   ATP + CoA + fa12 → PPi + AMP + fa12coa  (cytosol)
   Genes: AKJ08_RS09325 and AKJ08_RS12920 and AKJ08_RS17655 and AKJ08_RS01190 and AKJ08_RS08735 and AKJ08_RS04170 and AKJ08_RS17650

164. Protein biosynthesis (rxn13782_c0)
   → Protein biosynthesis  (cytosol)
   Genes: AKJ08_RS00025 and AKJ08_RS09585 and AKJ08_RS09535 and AKJ08_RS02005 and AKJ08_RS09580 and AKJ08_RS08760 and AKJ08_RS09600 and AKJ08_RS04810 and AKJ08_RS06980 and AKJ08_RS07385 and AKJ08_RS09635 and AKJ08_RS09640 and AKJ08_RS00320 and AKJ08_RS08005 and AKJ08_RS09665 and AKJ08_RS11340 and AKJ08_RS04085 and AKJ08_RS01690 and AKJ08_RS00020 and AKJ08_RS09545 and AKJ08_RS18100 and AKJ08_RS05505 and AKJ08_RS18105 and AKJ08_RS04520 and AKJ08_RS18110 and AKJ08_RS04505 and AKJ08_RS09660 and AKJ08_RS09615 and AKJ08_RS04860 and AKJ08_RS11345 and AKJ08_RS09630 and AKJ08_RS09610 and AKJ08_RS08175 and AKJ08_RS04795 and AKJ08_RS09890 and AKJ08_RS04640 and AKJ08_RS09575 and AKJ08_RS09605 and AKJ08_RS10140 and AKJ08_RS09655 and AKJ08_RS18130 and AKJ08_RS03255 and AKJ08_RS09645 and AKJ08_RS08495 and AKJ08_RS09620 and AKJ08_RS15775 and AKJ08_RS15530 and AKJ08_RS00005 and AKJ08_RS18135 and AKJ08_RS10135 and AKJ08_RS01220 and AKJ08_RS01405 and AKJ08_RS02915 and AKJ08_RS09375 and AKJ08_RS04510 and AKJ08_RS04515 and AKJ08_RS09550 and AKJ08_RS09540 and AKJ08_RS09590 and AKJ08_RS10100 and AKJ08_RS09680 and AKJ08_RS02920 and AKJ08_RS09570 and AKJ08_RS06695 and AKJ08_RS09430 and AKJ08_RS10165 and AKJ08_RS04495 and AKJ08_RS09370 and AKJ08_RS04800 and AKJ08_RS08195 and AKJ08_RS09685 and AKJ08_RS09595 and AKJ08_RS09650 and AKJ08_RS09525 and AKJ08_RS10130 and AKJ08_RS05860 and AKJ08_RS02865 and AKJ08_RS15855

165. Adenosine 3',5'-bisphosphate 3'-phosphohydrolase (rxn00137_c0), EC 3.1.3.7
   H2O + Adenosine 3-5-bisphosphate → Phosphate + AMP  (cytosol)
   Genes: AKJ08_RS00045 and AKJ08_RS18155

166. 3-Oxooctodecanoyl-ACP:malonyl-[acyl-carrier-protein] C-acyltransferase (decarboxylating) (rxn05460_c0), EC 2.3.1.0
   hexadecanoyl-acp + Malonyl-acyl-carrierprotein- → CO2 + ACP + 3-Oxooctodecanoyl-ACP  (cytosol)
   Genes: AKJ08_RS07980 and AKJ08_RS13570

167. 3-Hydroxyoctodecanoyl-ACP:NADP+ oxidoreductase (rxn05461_c0), EC 1.1.1.0
   NADPH + H+ + 3-Oxooctodecanoyl-ACP ⇌ NADP + 3-Hydroxyoctodecanoyl-ACP  (cytosol)
   Genes: AKJ08_RS01805 and AKJ08_RS07990 and AKJ08_RS01620 and AKJ08_RS07285 and AKJ08_RS16330 and AKJ08_RS11975 and AKJ08_RS11425 and AKJ08_RS12950 and AKJ08_RS12700 and AKJ08_RS14500 and AKJ08_RS15100 and AKJ08_RS07480

168. isopentadecanoyl-lipoteichoic acid synthesis (n=24), linked, N-acetylglucosamine substituted (rxn10313_c0), EC 2.7.8.-
   24 UDP-N-acetylglucosamine + Isopentadecanoyllipoteichoic acid (n=24), linked, unsubstituted ⇌ 24 UDP + Isopentadecanoyllipoteichoic acid (n=24), linked, N-acetyl-D-glucosamine  (cytosol)
   Genes: AKJ08_RS17035

169. rxn04132 (rxn04132_c0)
   H2O + 5-Hydroxyisourate → CO2 + H+ + (R)-Allantoin  (cytosol)

170. D-mannose-6-phosphate aldose-ketose-isomerase (rxn00559_c0), EC 5.3.1.8
   D-mannose-6-phosphate ⇌ D-fructose-6-phosphate  (cytosol)
   Genes: AKJ08_RS17400

171. D-glucose-6-phosphate aldose-ketose-isomerase (rxn00558_c0), EC 5.3.1.9
   D-glucose-6-phosphate ⇌ D-fructose-6-phosphate  (cytosol)
   Genes: AKJ08_RS03810

172. isoheptadecanoyl-lipoteichoic acid synthesis (n=24), linked, N-acetylglucosamine substituted (rxn10310_c0), EC 2.7.8.-
   24 UDP-N-acetylglucosamine + Isoheptadecanoyllipoteichoic acid (n=24), linked, unsubstituted ⇌ 24 UDP + Isoheptadecanoyllipoteichoic acid (n=24), linked, N-acetyl-D-glucosamine  (cytosol)
   Genes: AKJ08_RS17035

173. FACOAL140(ISO) (rxn05247_c0), EC 6.2.1.3
   ATP + CoA + fa1 → PPi + AMP + fa1coa  (cytosol)
   Genes: AKJ08_RS09325 and AKJ08_RS12920 and AKJ08_RS17655 and AKJ08_RS01190 and AKJ08_RS08735 and AKJ08_RS04170 and AKJ08_RS17650

174. 4-methyl-trans-pent-2-enoyl-ACP:NAD+ oxidoreductase (A-specific) (rxn05445_c0), EC 1.3.1.0
   NADH + H+ + 4-methyl-trans-pent-2-enoyl-ACP → NAD + 4-methyl-pentanoyl-ACP  (cytosol)
   Genes: AKJ08_RS07755 and AKJ08_RS15425

175. 4-methyl-pentanoyl-ACP:malonyl-[acyl-carrier-protein] C-acyltransferase (decarboxylating) (rxn05413_c0), EC 2.3.1.0
   Malonyl-acyl-carrierprotein- + 4-methyl-pentanoyl-ACP → CO2 + ACP + 6-methyl-3-oxo-heptanoyl-ACP  (cytosol)
   Genes: AKJ08_RS07980 and AKJ08_RS13570

176. 6-methyl-3-oxo-heptanoyl-ACP:NADP+ oxidoreductase (rxn05414_c0), EC 1.1.1.0
   NADPH + H+ + 6-methyl-3-oxo-heptanoyl-ACP ⇌ NADP + 6-methyl-3-hydroxy-heptanoyl-ACP  (cytosol)
   Genes: AKJ08_RS01805 and AKJ08_RS07990 and AKJ08_RS01620 and AKJ08_RS07285 and AKJ08_RS16330 and AKJ08_RS11975 and AKJ08_RS11425 and AKJ08_RS12950 and AKJ08_RS12700 and AKJ08_RS14500 and AKJ08_RS15100 and AKJ08_RS07480

177. 12-methyl-trans-tridec-2-enoyl-ACP:NAD+ oxidoreductase (A-specific) (rxn05449_c0), EC 1.3.1.0
   NADH + H+ + 12-methyl-trans-tridec-2-enoyl-ACP → NAD + 12-methyl-tridecanoyl-ACP  (cytosol)
   Genes: AKJ08_RS07755 and AKJ08_RS15425

178. 12-methyl-tridecanoyl-ACP:malonyl-[acyl-carrier-protein] C-acyltransferase (decarboxylating) (rxn05429_c0), EC 2.3.1.0
   Malonyl-acyl-carrierprotein- + 12-methyl-tridecanoyl-ACP → CO2 + ACP + 14-methyl-3-oxo-pentadecanoyl-ACP  (cytosol)
   Genes: AKJ08_RS07980 and AKJ08_RS13570

179. 14-methyl-3-oxo-pentadecanoyl-ACP:NADP+ oxidoreductase (rxn05430_c0), EC 1.1.1.0
   NADPH + H+ + 14-methyl-3-oxo-pentadecanoyl-ACP ⇌ NADP + 14-methyl-3-hydroxy-pentadecanoyl-ACP  (cytosol)
   Genes: AKJ08_RS01805 and AKJ08_RS07990 and AKJ08_RS01620 and AKJ08_RS07285 and AKJ08_RS16330 and AKJ08_RS11975 and AKJ08_RS12700 and AKJ08_RS12950 and AKJ08_RS07480 and AKJ08_RS14500 and AKJ08_RS11425 and AKJ08_RS15100

180. Glycerone phosphate phosphohydrolase (alkaline optimum) (rxn00743_c0), EC 3.1.3.1, 3.1.3.2
   H2O + Glycerone-phosphate → Phosphate + Glycerone  (cytosol)
   Genes: AKJ08_RS17530 and AKJ08_RS17525

181. glycerol-3-phosphate: acyl-coa acyltransferase (16:0) (rxn10202_c0), EC 2.3.1.15
   H+ + Glycerol-3-phosphate + Palmitoyl-CoA → CoA + 1-hexadecanoyl-sn-glycerol 3-phosphate  (cytosol)
   Genes: AKJ08_RS01525 or (AKJ08_RS08000 and AKJ08_RS02430)

182. palmitoyl-1-acylglycerol-3-phosphate O-acyltransferase (rxn10211_c0), EC 2.3.1.51
   Palmitoyl-CoA + 1-hexadecanoyl-sn-glycerol 3-phosphate → CoA + 1,2-dihexadecanoyl-sn-glycerol 3-phosphate  (cytosol)
   Genes: AKJ08_RS10920 and AKJ08_RS00895 and AKJ08_RS14285 and AKJ08_RS00300

183. FACOAL170(ISO) (rxn05252_c0), EC 6.2.1.3
   ATP + CoA + fa11 → PPi + AMP + fa11coa  (cytosol)
   Genes: AKJ08_RS09325 and AKJ08_RS12920 and AKJ08_RS17655 and AKJ08_RS01190 and AKJ08_RS08735 and AKJ08_RS04170 and AKJ08_RS17650

184. stearoyl-lipoteichoic acid synthesis (n=24), linked, N-acetylglucosamine substituted (rxn10309_c0), EC 2.7.8.-
   24 UDP-N-acetylglucosamine + Stearoyllipoteichoic acid (n=24), linked, unsubstituted ⇌ 24 UDP + Stearoyllipoteichoic acid (n=24), linked, N-acetyl-D-glucosamine  (cytosol)
   Genes: AKJ08_RS17035

185. FACOAL150(ISO) (rxn05249_c0), EC 6.2.1.3
   ATP + CoA + fa3 → PPi + AMP + fa3coa  (cytosol)
   Genes: AKJ08_RS09325 and AKJ08_RS12920 and AKJ08_RS17655 and AKJ08_RS01190 and AKJ08_RS08735 and AKJ08_RS04170 and AKJ08_RS17650

186. Dihydrolipoamide:NAD+ oxidoreductase (rxn01241_c0), EC 1.8.1.4
   NAD + Dihydrolipoamide ⇌ NADH + H+ + Lipoamide  (cytosol)
   Genes: AKJ08_RS10405 or AKJ08_RS10405 or AKJ08_RS03180

187. isohexadecanoyl-lipoteichoic acid synthesis (n=24), linked, N-acetylglucosamine substituted (rxn10315_c0), EC 2.7.8.-
   24 UDP-N-acetylglucosamine + Isohexadecanoyllipoteichoic acid (n=24), linked, unsubstituted ⇌ 24 UDP + Isohexadecanoyllipoteichoic acid (n=24), linked, N-acetyl-D-glucosamine  (cytosol)
   Genes: AKJ08_RS17035

188. 8-methyl-trans-non-2-enoyl-ACP:NAD+ oxidoreductase (A-specific) (rxn05447_c0), EC 1.3.1.0
   NADH + H+ + 8-methyl-trans-non-2-enoyl-ACP → NAD + 8-methyl-nonanoyl-ACP  (cytosol)
   Genes: AKJ08_RS07755 and AKJ08_RS15425

189. 8-methyl-nonanoyl-ACP:malonyl-[acyl-carrier-protein] C-acyltransferase (decarboxylating) (rxn05421_c0), EC 2.3.1.0
   Malonyl-acyl-carrierprotein- + 8-methyl-nonanoyl-ACP → CO2 + ACP + 10-methyl-3-oxo-undecanoyl-ACP  (cytosol)
   Genes: AKJ08_RS07980 and AKJ08_RS13570

190. 10-methyl-3-oxo-undecanoyl-ACP:NADP+ oxidoreductase (rxn05422_c0), EC 1.1.1.0
   NADPH + H+ + 10-methyl-3-oxo-undecanoyl-ACP ⇌ NADP + 10-methyl-3-hydroxy-undecanoyl-ACP  (cytosol)
   Genes: AKJ08_RS01805 and AKJ08_RS07990 and AKJ08_RS01620 and AKJ08_RS07285 and AKJ08_RS16330 and AKJ08_RS11975 and AKJ08_RS11425 and AKJ08_RS12700 and AKJ08_RS12950 and AKJ08_RS14500 and AKJ08_RS15100 and AKJ08_RS07480

191. 1,4-alpha-glucan-branching enzyme (rxn05740_c0)
   Phosphate + Glycogen ⇌ Glucose-1-phosphate + glycogen(n-1)  (cytosol)
   Genes: AKJ08_RS00500

192. rxn04133 (rxn04133_c0)
   H2O + 5-Hydroxyisourate → CO2 + H+ + Allantoin  (cytosol)

193. hydrogen peroxide reductase (thioredoxin) (rxn09296_c0), EC 1.11.1.-
   H2O2 + trdrd → 2 H2O + trdox  (cytosol)
   Genes: AKJ08_RS07785

194. myristoyl-lipoteichoic acid synthesis (n=24), linked, N-acetylglucosamine substituted (rxn10308_c0), EC 2.7.8.-
   24 UDP-N-acetylglucosamine + Myristoyllipoteichoic acid (n=24), linked, unsubstituted ⇌ 24 UDP + Myristoyllipoteichoic acid (n=24), linked, N-acetyl-D-glucosamine  (cytosol)
   Genes: AKJ08_RS17035

195. protein-dithiol:NADP+ oxidoreductase (rxn06526_c0), EC 1.8.1.8
   NADP + Protein dithiol ⇌ NADPH + H+ + Protein disulfide  (cytosol)
   Genes: AKJ08_RS11220

196. trans-Octodec-2-enoyl-ACP:NAD+ oxidoreductase (A-specific) (rxn05464_c0), EC 1.3.1.0
   NADH + H+ + trans-Octodec-2-enoyl-ACP → NAD + Octodecanoyl-ACP  (cytosol)
   Genes: AKJ08_RS07755 and AKJ08_RS15425

197. 2-Methylpropanoyl-CoA:oxygen 2,3-oxidoreductase (rxn01923_c0), EC 1.3.99.2
   O2 + 2 Isobutyryl-CoA → 2 H2O + 2 Methacrylyl-CoA  (cytosol)
   Genes: AKJ08_RS06080 and AKJ08_RS12925 and AKJ08_RS10510 and AKJ08_RS06620 and AKJ08_RS06070

198. isotetradecanoyl-lipoteichoic acid synthesis (n=24), linked, N-acetylglucosamine substituted (rxn10312_c0), EC 2.7.8.-
   24 UDP-N-acetylglucosamine + Isotetradecanoyllipoteichoic acid (n=24), linked, unsubstituted ⇌ 24 UDP + Isotetradecanoyllipoteichoic acid (n=24), linked, N-acetyl-D-glucosamine  (cytosol)
   Genes: AKJ08_RS17035

199. 2-Deoxyuridine,2-oxoglutarate:oxygen oxidoreductase (2'-hydroxylating) (rxn01369_c0), EC 1.14.11.3
   CO2 + Succinate + Uridine → O2 + 2-Oxoglutarate + Deoxyuridine  (cytosol)

200. menaquinone biosynthesis protein-related (rxn04675_c0), EC 2.5.1.64, 4.1.1.71, 4.1.3.-
   2-Oxoglutarate + H+ + Isochorismate → CO2 + Pyruvate + SHCHC  (cytosol)

201. 2-Acetolactate pyruvate-lyase (carboxylating) (rxn02185_c0), EC 2.2.1.6
   TPP + ALCTT ⇌ Pyruvate + 2-Hydroxyethyl-ThPP  (cytosol)
   Genes: AKJ08_RS03060 and AKJ08_RS06750

202. (S)-2-Aceto-2-hydroxybutanoate pyruvate-lyase (carboxylating) (rxn03194_c0), EC 2.2.1.6
   2-Oxobutyrate + 2-Hydroxyethyl-ThPP ⇌ TPP + 2-Aceto-2-hydroxybutanoate  (cytosol)
   Genes: AKJ08_RS03060 and AKJ08_RS06750

203. 2-octaprenyl-6-methoxyphenol hydroxylase (rxn12224_c0)
   O2 + 2-Octaprenyl-6-methoxyphenol → H2O + 2-Octaprenyl-6-methoxy-1,4-benzoquinone  (cytosol)

204. 4-hydroxy-benzyl-alcohol dehydrogenase (rxn12239_c0)
   NAD + 4-Hydroxy-benzylalcohol → NADH + H+ + p-Hydroxybenzaldehyde  (cytosol)

205. 5,10-Methylenetetrahydrofolate:tRNA-UpsiC (uracil-5-)-methyltransferase (rxn06459_c0), EC 2.1.1.74
   5-10-Methylenetetrahydrofolate + FADH2 + tRNA UpsiC → FAD + H+ + Tetrahydrofolate + tRNA TpsiC  (cytosol)

206. S-Adenosyl-L-methionine:tRNA (uracil-5-)-methyltransferase (rxn11951_c0), EC 2.1.1.35
   S-Adenosyl-homocysteine + H+ + tRNA TpsiC → S-Adenosyl-L-methionine + tRNA UpsiC  (cytosol)

207. Spermidine synthase (rxn13085_c0)
   S-Adenosyl-L-methionine + Putrescine → CO2 + 5-Methylthioadenosine + Spermidine  (cytosol)

208. S-Adenosyl-L-methionine hydrolase (rxn00125_c0), EC 3.3.1.2
   H+ + 5-Methylthioadenosine + L-Homoserine → H2O + S-Adenosyl-L-methionine  (cytosol)